Omega-6 fatty acid metabolism in Homo sapiens
Subsystem of blankName (saracardoso/Metabolic_Models), a genome-scale metabolic model of Homo sapiens. It holds 39 reactions and 38 genes.

reaction | equation | compartment | EC | gene rule | PMID
MAR02368 | H+ + linoleoyl-CoA + NADPH + O2 => gamma-linolenoyl-CoA + 2 H2O + NADP+ | cytosol | 1.14.19.3 | FADS2 or FADS1 or FADS3 | - Closed in the default model.
MAR02371 | gamma-linolenoyl-CoA + H+ + malonyl-CoA => 3-oxo-dihomo-gamma-linolenoyl-CoA + CO2 + CoA | cytosol | 2.3.1.199 | ELOVL5 or ELOVL1 or ELOVL4 or ELOVL3 or ELOVL7 or ELOVL6 or ELOVL2 | 10970790, 10970790
MAR02374 | 3-oxo-dihomo-gamma-linolenoyl-CoA + H+ + NADPH => 3(S)-hydroxy-dihomo-gamma-linolenoyl-CoA + NADP+ | cytosol | - | - | -
MAR02376 | 3(S)-hydroxy-dihomo-gamma-linolenoyl-CoA => H2O + trans-2-cis,cis,cis-8,11,14-eicosatetraenoyl-CoA | cytosol | - | - | -
MAR02378 | H+ + NADPH + trans-2-cis,cis,cis-8,11,14-eicosatetraenoyl-CoA => dihomo-gamma-linolenoyl-CoA + NADP+ | cytosol | 1.3.1.93 | TECR or TECRL | 10970790, 10970790
MAR02380 | dihomo-gamma-linolenoyl-CoA + H+ + NADPH + O2 => arachidonyl-CoA + 2 H2O + NADP+ | cytosol | 1.14.19.- | FADS2 or FADS1 or FADS3 | - Closed in the default model.
MAR02383 | arachidonyl-CoA + H+ + malonyl-CoA => 3-oxo-docosa-7,10,13,16-all-cis-tetraenoyl-CoA + CO2 + CoA | cytosol | 2.3.1.199 | ELOVL5 or ELOVL1 or ELOVL4 or ELOVL3 or ELOVL7 or ELOVL6 or ELOVL2 | 10970790, 10970790 Closed in the default model.
MAR02387 | 3-oxo-docosa-7,10,13,16-all-cis-tetraenoyl-CoA + H+ + NADPH => 3(S)-hydroxy-docosa-7,10,13,16-all-cis-tetraenoyl-CoA + NADP+ | cytosol | 1.1.1.330 | HSD17B12 | 10970790, 10970790 Closed in the default model.
MAR02389 | 3(S)-hydroxy-docosa-7,10,13,16-all-cis-tetraenoyl-CoA => (2E,7Z,10Z,13Z,16Z)-docosapentaenoyl-CoA + H2O | cytosol | 4.2.1.134 | HACD3 or HIGD2A or HACD1 or HACD4 or HACD2 | 10970790, 10970790 Closed in the default model.
MAR02391 | (2E,7Z,10Z,13Z,16Z)-docosapentaenoyl-CoA + H+ + NADPH => (7Z,10Z,13Z,16Z)-docosatetraenoyl-CoA + NADP+ | cytosol | - | - | - Closed in the default model.
MAR02393 | (7Z,10Z,13Z,16Z)-docosatetraenoyl-CoA + H+ + NADPH + O2 => (4Z,7Z,10Z,13Z,16Z)-docosapentaenoyl-CoA + 2 H2O + NADP+ | cytosol | - | - | - Closed in the default model.
MAR02395 | (7Z,10Z,13Z,16Z)-docosatetraenoyl-CoA + H+ + malonyl-CoA => 3-oxo-tetracosa-9,12,15,18-all-cis-tetraenoyl-CoA + CO2 + CoA | cytosol | 2.3.1.199 | ELOVL5 or ELOVL1 or ELOVL4 or ELOVL3 or ELOVL7 or ELOVL6 or ELOVL2 | -
MAR02397 | 3-oxo-tetracosa-9,12,15,18-all-cis-tetraenoyl-CoA + H+ + NADPH => 3(S)-hydroxy-tetracosa-12,15,18,21-all-cis-tetraenoyl-CoA + NADP+ | cytosol | 1.1.1.330 | HSD17B12 | 10970790, 10970790
MAR02399 | 3(S)-hydroxy-tetracosa-12,15,18,21-all-cis-tetraenoyl-CoA => 2-trans-9,12,15,18-all-cis-tetracosapentaenoyl-CoA + H2O | cytosol | 4.2.1.134 | HACD3 or HIGD2A or HACD1 or HACD4 or HACD2 | 10970790, 10970790
MAR02401 | 2-trans-9,12,15,18-all-cis-tetracosapentaenoyl-CoA + H+ + NADPH => (9Z,12Z,15Z,18Z)-tetracosatetraenoyl-CoA + NADP+ | cytosol | 1.3.1.93 | TECR or TECRL | 10970790, 10970790
MAR02403 | (9Z,12Z,15Z,18Z)-tetracosatetraenoyl-CoA + H+ + NADPH + O2 => (6Z,9Z,12Z,15Z,18Z)-tetracosapentaenoyl-CoA + 2 H2O + NADP+ | cytosol | - | - | - Closed in the default model.
MAR02415 | dihomo-gamma-linolenoyl-CoA + H+ + malonyl-CoA => 3-oxo-docosa-cis,cis,cis-10,13,16-trienoyl-CoA + CO2 + CoA | cytosol | 2.3.1.199 | ELOVL5 or ELOVL1 or ELOVL4 or ELOVL3 or ELOVL7 or ELOVL6 or ELOVL2 | 10970790, 10970790
MAR02417 | 3-oxo-docosa-cis,cis,cis-10,13,16-trienoyl-CoA + H+ + NADPH => 3(S)-hydroxy-10,13,16-all-cis-docosatrienoyl-CoA + NADP+ | cytosol | 1.1.1.330 | HSD17B12 | 10970790, 10970790
MAR02419 | 3(S)-hydroxy-10,13,16-all-cis-docosatrienoyl-CoA => H2O + trans,cis,cis,cis-2,10,13,16-docosatetraenoyl-CoA | cytosol | 4.2.1.134 | HACD3 or HIGD2A or HACD1 or HACD4 or HACD2 | 10970790, 10970790
MAR02421 | H+ + NADPH + trans,cis,cis,cis-2,10,13,16-docosatetraenoyl-CoA => 10,13,16-docosatrienoyl-CoA + NADP+ | cytosol | 1.3.1.93 | TECR or TECRL | 10970790, 10970790
MAR02408 | (6Z,9Z,12Z,15Z,18Z)-tetracosapentaenoyl-CoA + O2 => H2O2 + trans-2-all-cis-6,9,12,15,18-tetracosahexaenoyl-CoA | peroxisome | 1.3.3.6 | ACOX3 or ACOX1 | 11734209, 11734209
MAR02409 | H2O + trans-2-all-cis-6,9,12,15,18-tetracosahexaenoyl-CoA => 3(S)-hydroxy-tetracosa-6,9,12,15,18-all-cis-pentaenoyl-CoA | peroxisome | 4.2.1.17 | HADHA and EHHADH and ECI1 and ECI2 | 11734209, 11734209
MAR02410 | 3(S)-hydroxy-tetracosa-6,9,12,15,18-all-cis-pentaenoyl-CoA + NAD+ => 3-oxo-all-cis-6,9,12,15,18-tetracosapentaenoyl-CoA + H+ + NADH | peroxisome | 1.1.1.35, 1.1.1.211 | ACAA1 and EHHADH and HSD17B4 | 11734209, 11734209
MAR02411 | 3-oxo-all-cis-6,9,12,15,18-tetracosapentaenoyl-CoA + CoA => (4Z,7Z,10Z,13Z,16Z)-docosapentaenoyl-CoA + acetyl-CoA | peroxisome | 2.3.1.16 | ACAA1 and MYO5B | 11734209, 11734209
MAR02423 | H+ + linoleoyl-CoA + malonyl-CoA => 3-oxoeicosa-cis,cis-11,14-dienoyl-CoA + CO2 + CoA | cytosol | 2.3.1.199 | ELOVL5 or ELOVL1 or ELOVL4 or ELOVL3 or ELOVL7 or ELOVL6 or ELOVL2 | 10970790, 10970790
MAR02426 | 3-oxoeicosa-cis,cis-11,14-dienoyl-CoA + H+ + NADPH => (3S)-hydroxy-eicosa-cis,cis-11,14-dienoyl-CoA + NADP+ | cytosol | 1.1.1.330 | HSD17B12 | 10970790, 10970790
MAR02428 | (3S)-hydroxy-eicosa-cis,cis-11,14-dienoyl-CoA => H2O + trans,cis,cis-2,11,14-eicosatrienoyl-CoA | cytosol | 4.2.1.134 | HACD3 or HIGD2A or HACD1 or HACD4 or HACD2 | 10970790, 10970790
MAR02430 | H+ + NADPH + trans,cis,cis-2,11,14-eicosatrienoyl-CoA => (11Z,14Z)-eicosadienoyl-CoA + NADP+ | cytosol | 1.3.1.93 | TECR or TECRL | 10970790, 10970790
MAR02433 | (11Z,14Z)-eicosadienoyl-CoA + H+ + malonyl-CoA => 3-oxodocasa-cis,cis-13,16-dienoyl-CoA + CO2 + CoA | cytosol | 2.3.1.199 | ELOVL5 or ELOVL1 or ELOVL4 or ELOVL3 or ELOVL7 or ELOVL6 or ELOVL2 | 10970790, 10970790
MAR02434 | 3-oxodocasa-cis,cis-13,16-dienoyl-CoA + H+ + NADPH => (3S)-hydroxy-docasa-cis,cis-13,16-dienoyl-CoA + NADP+ | cytosol | 1.1.1.330 | HSD17B12 | 10970790, 10970790
MAR02435 | (3S)-hydroxy-docasa-cis,cis-13,16-dienoyl-CoA => H2O + trans,cis,cis-2,13,16-docasatrienoyl-CoA | cytosol | 4.2.1.134 | HACD3 or HIGD2A or HACD1 or HACD4 or HACD2 | 10970790, 10970790
MAR02436 | H+ + NADPH + trans,cis,cis-2,13,16-docasatrienoyl-CoA => (13Z,16Z)-docosadienoyl-CoA + NADP+ | cytosol | 1.3.1.93 | TECR or TECRL | 10970790, 10970790
MAR03452 | FAD + gamma-linolenoyl-CoA => (2E,6Z,9Z,12Z)-octadecatetraenoyl-CoA + FADH2 | mitochondria | 1.3.8.7, 1.3.8.8, 1.3.8.9, 1.3.99.- | ACADVL or ACADL or ACADM or ACAD9 | 10407780, 7775433
MAR03453 | (2E,6Z,9Z,12Z)-octadecatetraenoyl-CoA + H2O => 3(S)-hydroxy-(6Z,9Z,12Z)-octadecatrienoyl-CoA | mitochondria | 4.2.1.17 | HADHA and EHHADH and ECHS1 | 10407780, 7775433
MAR03454 | 3(S)-hydroxy-(6Z,9Z,12Z)-octadecatrienoyl-CoA + NAD+ <=> 3-oxo-(6Z,9Z,12Z)-octadecatrienoyl-CoA + H+ + NADH | mitochondria | 1.1.1.35, 1.1.1.211 | HSD17B10 and HADHA and HADH | 10407780, 7775433
MAR03455 | (4Z,7Z,10Z)-hexadecatrienoyl-CoA + acetyl-CoA <=> 3-oxo-(6Z,9Z,12Z)-octadecatrienoyl-CoA + CoA | mitochondria | 2.3.1.16, 1.1.1.211 | HADHA and HADHB and ACAA2 | 10407780, 7775433
MAR03456 | (4Z,7Z,10Z)-hexadecatrienoyl-CoA + O2 => (2E,4Z,7Z,10Z)-hexadecatetraenoyl-CoA + H2O2 | mitochondria | 1.3.8.7, 1.3.8.8, 1.3.8.9, 1.3.99.- | ACADVL or ACADL or ACADM or ACAD9 | 10407780, 7775433
MAR03457 | (2E,4Z,7Z,10Z)-hexadecatetraenoyl-CoA + H+ + NADPH <=> (3Z,7Z,10Z)-hexadecatrienoyl-CoA + NADP+ | mitochondria | 1.3.1.34 | DECR1 or DECR2 | 10407780, 7775433
MAR03458 | (3Z,7Z,10Z)-hexadecatrienoyl-CoA => trans,cis,cis-2,7,10-hexadecatrienoyl-CoA | mitochondria | 5.3.3.8 | ECI1 or ECI2 | 10407780, 7775433

Genes: FADS2, FADS1, FADS3, ELOVL5, ELOVL1, ELOVL4, ELOVL3, ELOVL7, ELOVL6, ELOVL2, TECR, TECRL, HSD17B12, HACD3, HIGD2A, HACD1, HACD4, HACD2, ACOX3, ACOX1, HADHA, EHHADH, ECI1, ECI2, ACAA1, HSD17B4, MYO5B, ACADVL, ACADL, ACADM, ACAD9, ECHS1, HSD17B10, HADH, HADHB, ACAA2, DECR1, DECR2